poly(3-O-beta-D-glucopyranosyl-N-acetylgalactosamine 1-phosphate) wall teichoic acid biosynthesis in Citrobacter youngae
Subsystem of Citrobacter_youngae_Metacyc (JunGeng/Microbiota-D3), a genome-scale metabolic model of Citrobacter youngae. It holds 3 reactions and 3 genes.

1. undecaprenyl-phosphate N-acetylglucosaminyl 1-phosphate transferase;UDP-N-acetylglucosaminemdashundecaprenyl-phosphate N-acetylglucosaminephosphotransferase (GLCNACPTRANS-RXN), EC 2.7.8.33
   di-trans,octa-cis-undecaprenyl phosphate + UDP-N-acetyl-alpha-D-glucosamine -> N-acetyl-alpha-D-glucosaminyldiphospho-ditrans,octacis-undecaprenol + UMP  (system)
   Genes: WP_126320220.1

2. glycerol-3-phosphate cytidylyltransferase (2.7.7.39-RXN), EC 2.7.7.39
   CTP + sn-glycerol 3-phosphate + H+ -> CDP-glycerol + diphosphate  (system)
   Genes: QRZ63_RS04175

3. UDP-N-acetylglucosamine 2-epimerase;UDP-N-acetyl glucosamine 2-epimerase (UDPGLCNACEPIM-RXN), EC 5.1.3.14
   UDP-N-acetyl-alpha-D-glucosamine <-> UDP-N-acetyl-alpha-D-mannosamine  (system)
   Genes: wecB

Genes: WP_126320220.1, QRZ63_RS04175, wecB